# Fructose and mannose metabolism - Methanosarcina sp. WWM596
KEGG pathway meq00051
Organism: Methanosarcina sp. WWM596 (Prokaryotes > Archaea > Methanobacteriota > Methanosarcina)
Genes are placed on KEGG's reference pathway by orthology. The organism may not use every step.
Class: Metabolism > Carbohydrate metabolism

[GDP-Man biosynthesis, Fru-6P => GDP-Man (module M01000, complete in this genome)]
1) D-Fructose 6-phosphate <=> D-Mannose 6-phosphate. D-Mannose 6-phosphate <=> D-Fructose 6-phosphate (R00772, EC 5.3.1.8). Catalysed by mannose-1-phosphate guanylyltransferase / mannose-6-phosphate isomerase: MSWHS_0872.
2) D-Mannose 6-phosphate <=> D-Mannose 1-phosphate (R01818, EC 5.4.2.8). Catalysed by phosphomannomutase / phosphoglucomutase: MSWHS_0167.
3) D-Mannose 1-phosphate => GDP-mannose. GTP + D-Mannose 1-phosphate <=> Diphosphate + GDP-mannose (R00885, EC 2.7.7.13). Catalysed by mannose-1-phosphate guanylyltransferase: MSWHS_0982; mannose-1-phosphate guanylyltransferase / mannose-6-phosphate isomerase: MSWHS_0872.

[Further reactions]
- GDP-mannose => GDP-4-dehydro-6-deoxy-D-mannose. GDP-mannose <=> GDP-4-dehydro-6-deoxy-D-mannose + H2O (R00888, EC 4.2.1.47). Catalysed by GDPmannose 4,6-dehydratase: MSWHS_2867, MSWHS_2868.
- D-Fructose => D-Fructose 6-phosphate. ATP + D-Fructose <=> ADP + D-Fructose 6-phosphate (R00760, EC 2.7.1.4). Catalysed by fructokinase: MSWHS_1659.
- D-Fructose 1,6-bisphosphate => D-Fructose 6-phosphate. D-Fructose 1,6-bisphosphate + H2O <=> D-Fructose 6-phosphate + Orthophosphate (R00762, EC 3.1.3.11). Catalysed by fructose-1,6-bisphosphatase II: MSWHS_2841.
- D-Fructose 1,6-bisphosphate <=> D-Glyceraldehyde 3-phosphate. D-Fructose 1,6-bisphosphate <=> Glycerone phosphate + D-Glyceraldehyde 3-phosphate (R01068, EC 4.1.2.13). Catalysed by fructose-bisphosphate aldolase / 6-deoxy-5-ketofructose 1-phosphate synthase: MSWHS_0822; fructose-bisphosphate aldolase / 2-amino-3,7-dideoxy-D-threo-hept-6-ulosonate synthase: MSWHS_0056, MSWHS_0301.
- D-Glyceraldehyde 3-phosphate <=> Glycerone phosphate (R01015, EC 5.3.1.1). Catalysed by triosephosphate isomerase (TIM): MSWHS_0038.
- D-Fructose 1-phosphate <=> Glycerone phosphate + D-Glyceraldehyde (R02568, EC 4.1.2.13). Catalysed by fructose-bisphosphate aldolase / 6-deoxy-5-ketofructose 1-phosphate synthase: MSWHS_0822; fructose-bisphosphate aldolase / 2-amino-3,7-dideoxy-D-threo-hept-6-ulosonate synthase: MSWHS_0056, MSWHS_0301.
- L-Fuculose 1-phosphate => (S)-Lactaldehyde + Glycerone phosphate. L-Fuculose 1-phosphate <=> Glycerone phosphate + (S)-Lactaldehyde (R02262, EC 4.1.2.17). Catalysed by L-fuculose-phosphate aldolase: MSWHS_0195.

[Modules complete in this genome]
- GDP-Man biosynthesis, Fru-6P => GDP-Man (M01000)
